Path2Models BMID000000141539: N-Glycan biosynthesis
Organism: Desulfurococcus kamchatkensis (strain 1221n / DSM 18924)
3 reactions and 3 genes.
The model assigns no subsystems; reactions are grouped by the KEGG pathway of their KEGG reaction, so a group may be only a fragment of its pathway. Arrows are two-way because the pipeline did not curate directions.

1. R05976_c (MNXR36248_i), EC 2.4.99.18
   Dolichyl diphosphate + MNXM9288 ⇌ Protein asparagine + MNXM9308  (intracellular)
   Genes: DKAM_RS00650 [DKAM_0136]

2. UDP-N-acetyl-D-glucosamine:dolichyl-phosphate N-acetyl-D-glucosamine phosphotransferase (MNXR35552_i), EC 2.7.8.15
   UDP-N-acetyl-alpha-D-glucosamine(2-) + Dolichyl phosphate ⇌ UMP(2-) + N-Acetyl-D-glucosaminyldiphosphodolichol  (intracellular)
   Genes: DKAM_RS03230 [DKAM_0677]

3. GDPmannose:dolichyl-phosphate O-beta-D-mannosyltransferase (MNXR59218_i), EC 2.4.1.83
   H(+) + GDP-alpha-D-mannose + Dolichyl phosphate ⇌ Dolichyl phosphate D-mannose + GDP(2-)  (intracellular)
   Genes: DKAM_RS02885 [DKAM_0606]